Glyoxylate Metabolism in an organism or community that the file does not name
Subsystem of SRR9275470.asm1 (Gibbons-Lab/2021_microbiome_course_data), a genome-scale metabolic model of an organism or community that the file does not name. It holds 4 reactions and 3 genes.
The model file names no subsystems; reactions are grouped by the subsystem or pathway that their identifiers have in BiGG, VMH, KEGG or MetaCyc, so a group may be only a fragment of its pathway.

reaction | equation | compartment | EC | gene rule | PMID
Dehydroglycine Hydratase | Dehydroglycine + H2O + H+ => Glyoxylate + Ammonium | cytosol | - | none (spontaneous) | -
Glycolate dehydrogenase (NAD) | Glyoxylate + H+ + NADH => Glycolate + NAD+ | cytosol | 1.1.1.26, 1.1.1.29, 1.1.1.79 | k141_124_2 or k141_128_22 | -
Glycolate dehydrogenase (NADP) | Glyoxylate + H+ + NADPH => Glycolate + NADP+ | cytosol | 1.1.1.79 | k141_124_2 | -
Glycerate kinase | ATP + (R)-Glycerate => 3-Phospho-D-glycerate + ADP + H+ | cytosol | 2.7.1.31 | k141_97_59 | -